One subsystem of Carnobacterium_maltaromaticum_S42_bc37_testmultiplegenomes (TheMEMOLab/SalmonMicrobialGenomeAtlas_SMGA), a genome-scale metabolic model of Carnobacterium maltaromaticum: 14 reactions and 28 genes.
The model file names no subsystems; reactions are grouped by the subsystem or pathway that their identifiers have in BiGG, VMH, KEGG or MetaCyc, so a group may be only a fragment of its pathway.

reaction | equation | compartment | EC | gene rule | PMID
Carbon dioxide ammonia ligase ADP forming carbamate phosphorylating | 2 ATP + H2O + CO2 + Ammonium → 2 ADP + Phosphate + 3 H+ + Carbamoyl phosphate | cytosol | 6.3.4.16, 6.3.4.16- | Carnobacterium_maltaromaticum_S42_bc37__testmultiplegenomes.RAST.CDS.3234 or Carnobacterium_maltaromaticum_S42_bc37__testmultiplegenomes.RAST.CDS.3233 | -
L Alanine glyoxylate aminotransferase | L-Alanine + Glyoxylate ⇌ Pyruvate + Glycine | cytosol | 2.6.1.44 | Carnobacterium_maltaromaticum_S42_bc37__testmultiplegenomes.RAST.CDS.2013 | -
L Alanine NAD plus oxidoreductase deaminating | H2O + NAD+ + L-Alanine ⇌ H+ + Pyruvate + Ammonium + NADH | cytosol | 1.4.1.1 | Carnobacterium_maltaromaticum_S42_bc37__testmultiplegenomes.RAST.CDS.1135 or Carnobacterium_maltaromaticum_S42_bc37__testmultiplegenomes.RAST.CDS.678 | -
L Glutamate NADP plus oxidoreductase deaminating | H2O + NADP+ + L-Glutamate ⇌ H+ + Ammonium + NADPH + 2-Oxoglutarate | cytosol | 1.4.1.3, 1.4.1.4 | Carnobacterium_maltaromaticum_S42_bc37__testmultiplegenomes.RAST.CDS.1602 | -
L Aspartate 2 oxoglutarate aminotransferase | 2-Oxoglutarate + L-Aspartate ⇌ L-Glutamate + Oxaloacetate | cytosol | 2.6.1.1 | Carnobacterium_maltaromaticum_S42_bc37__testmultiplegenomes.RAST.CDS.1842 or Carnobacterium_maltaromaticum_S42_bc37__testmultiplegenomes.RAST.CDS.2312 or Carnobacterium_maltaromaticum_S42_bc37__testmultiplegenomes.RAST.CDS.375 or Carnobacterium_maltaromaticum_S42_bc37__testmultiplegenomes.RAST.CDS.1841 or Carnobacterium_maltaromaticum_S42_bc37__testmultiplegenomes.RAST.CDS.2313 or Carnobacterium_maltaromaticum_S42_bc37__testmultiplegenomes.RAST.CDS.376 | -
L Glutamate ammonia ligase ADP forming | ATP + Ammonium + L-Glutamate → ADP + Phosphate + H+ + L-Glutamine | cytosol | 6.3.1.2 | Carnobacterium_maltaromaticum_S42_bc37__testmultiplegenomes.RAST.CDS.2374 | -
L Glutamine amidohydrolase | H2O + L-Glutamine → Ammonium + L-Glutamate | cytosol | 3.5.1.2, 3.5.1.38, 6.3.5.4 | (Carnobacterium_maltaromaticum_S42_bc37__testmultiplegenomes.RAST.CDS.2002 or Carnobacterium_maltaromaticum_S42_bc37__testmultiplegenomes.RAST.CDS.2003) or Carnobacterium_maltaromaticum_S42_bc37__testmultiplegenomes.RAST.CDS.2004 | -
L glutamate 1 carboxy lyase 4 aminobutanoate forming | H+ + L-Glutamate → CO2 + 4-Aminobutanoate | cytosol | 4.1.1.15 | Carnobacterium_maltaromaticum_S42_bc37__testmultiplegenomes.RAST.CDS.428 or Carnobacterium_maltaromaticum_S42_bc37__testmultiplegenomes.RAST.CDS.850 or Carnobacterium_maltaromaticum_S42_bc37__testmultiplegenomes.RAST.CDS.4181 | -
L glutamine D fructose 6 phosphate isomerase deaminating | L-Glutamine + D-Fructose 6-phosphate ⇌ L-Glutamate + D-Glucosamine 6-phosphate | cytosol | 2.6.1.16 | Carnobacterium_maltaromaticum_S42_bc37__testmultiplegenomes.RAST.CDS.767 or Carnobacterium_maltaromaticum_S42_bc37__testmultiplegenomes.RAST.CDS.769 or Carnobacterium_maltaromaticum_S42_bc37__testmultiplegenomes.RAST.CDS.768 or Carnobacterium_maltaromaticum_S42_bc37__testmultiplegenomes.RAST.CDS.766 | -
L aspartate L glutamine amido ligase AMP forming | ATP + H2O + L-Glutamine + L-Aspartate → 2 H+ + Diphosphate + AMP + L-Glutamate + L-Asparagine | cytosol | 6.3.5.4 | Carnobacterium_maltaromaticum_S42_bc37__testmultiplegenomes.RAST.CDS.2686 | -
L Asparagine amidohydrolase | H2O + L-Asparagine → Ammonium + L-Aspartate | cytosol | 3.5.1.1, 3.5.1.38 | Carnobacterium_maltaromaticum_S42_bc37__testmultiplegenomes.RAST.CDS.617 | -
L aspartate ammonia ligase AMP forming | ATP + Ammonium + L-Aspartate → 2 H+ + Diphosphate + AMP + L-Asparagine | cytosol | 6.3.1.1, 6.3.5.4 | Carnobacterium_maltaromaticum_S42_bc37__testmultiplegenomes.RAST.CDS.3307 | -
L Citrulline L aspartate ligase AMP forming | ATP + L-Aspartate + L-Citrulline → 2 H+ + Diphosphate + AMP + N(omega)-(L-Arginino)succinate | cytosol | 6.3.4.5 | Carnobacterium_maltaromaticum_S42_bc37__testmultiplegenomes.RAST.CDS.2219 | -
2 Nomega L argininosuccinate arginine lyase fumarate forming | N(omega)-(L-Arginino)succinate ⇌ L-Arginine + Fumarate | cytosol | 4.3.2.1 | Carnobacterium_maltaromaticum_S42_bc37__testmultiplegenomes.RAST.CDS.2218 | -

Subsystem: Alanine, aspartate and glutamate metabolism